Phospholipid Biosynthesis CL(10:0/20:0/20:1(11Z)/22:1(9Z)) (PW757381)

Organism: Escherichia coli
Category: Metabolic

Summary:
Phospholipids are membrane components in E. coli. The major phospholipids of E. coli are phosphatidylethanolamine, phosphatidylglycerol and cardiolipin. All phospholipids contain sn-glycerol-3-phosphate esterified with fatty acids at the sn-1 and sn-2 positions. The reaction starts from a glycerone phosphate (dihydroxyacetone phosphate) produced in glycolysis. The glycerone phosphate is transformed to a sn-glycerol 3-phosphate (glycerol 3 phosphate) by NADPH driven glycerol-3-phosphate dehydrogenase. Sn-glycerol 3-phosphate is transformed to a 1-acyl-sn-glycerol 3-phosphate(1-oleyl-2-lyso-phosphatidate , 1-palmitoylglycerol 3-phosphate , 1-stearoyl-sn-glycerol 3-phosphate). This can be achieve by a sn-glycerol-3-phosphate 1-0-acyltransferase that interacts either with a long-chain acyl-CoA or with an acyl-[acp]. The 1-acyl-sn-glycerol 3-phosphate is transformed into a 1,2-diacyl-sn-glycerol 3-phosphate through a 1-acylglycerol-3-phosphate O-acyltransferase. This compound is then converted into a CPD-diacylglycerol through a CTP (phosphatidate cytididyltransferase. CPD-diacylglycerol can be transformed either to a L-1-phosphatidylserine or a L-1-phosphatidylglycerol-phosphate through a phosphatidylserine synthase or a phosphatidylglycerophosphate synthase respectively. The L-1-phosphatidylserine transforms into L-1-phosphatidylethanolamine through a phosphatidylserine decarboxylase, o the other hand L-1-phosphatidylglycerol-phosphate gets transformed into a L-1-phosphatidyl-glycerol through a phosphatidylglycerophosphatase. These 2 products combines produce a cardiolipin and a ethanolamine. The L-1 phosphatidyl-glycerol can also interact with cardiolipin synthase resulting in a glycerol and a cardiolipin.

References:
PMID 26443744